Metabolic pathways - Sphingobium fuliginis ATCC 27551 (part 1 of 5)
KEGG pathway sufl01100
Organism: Sphingobium fuliginis ATCC 27551 (Prokaryotes > Bacteria > Alphaproteobacteria > Sphingobium)
The steps and any description are KEGG's general ones. This genome's genes are matched to them by orthology.
Only part of this genome's gene assignments is listed here.
Class: Pathway map

Fatty acid biosynthesis, elongation (module M00083, complete in this genome):
1) Acetyl-[acyl-carrier protein] + Malonyl-[acyl-carrier protein] <=> Acetoacetyl-[acp]. Acetyl-[acyl-carrier protein] + Malonyl-[acyl-carrier protein] <=> Acetoacetyl-[acp] + CO2 + Acyl-carrier protein (R04355, EC 2.3.1.179). Catalysed by 3-oxoacyl-[acyl-carrier-protein] synthase II: fabF (FIL70_02710).
2) Acetoacetyl-[acp] <=> (3R)-3-Hydroxybutanoyl-[acyl-carrier protein]. (3R)-3-Hydroxybutanoyl-[acyl-carrier protein] + NADP+ <=> Acetoacetyl-[acp] + NADPH + H+ (R04533, EC 1.1.1.100). Catalysed by 3-oxoacyl-[acyl-carrier protein] reductase: FIL70_05445, FIL70_20340.
3) (3R)-3-Hydroxybutanoyl-[acyl-carrier protein] <=> But-2-enoyl-[acyl-carrier protein]. (3R)-3-Hydroxybutanoyl-[acyl-carrier protein] <=> But-2-enoyl-[acyl-carrier protein] + H2O (R04428, EC 4.2.1.59). Catalysed by 3-hydroxyacyl-[acyl-carrier-protein] dehydratase: fabZ (FIL70_01520).
4) But-2-enoyl-[acyl-carrier protein] <=> Butyryl-[acp]. Butyryl-[acp] + NAD+ <=> But-2-enoyl-[acyl-carrier protein] + NADH + H+ (R04429, EC 1.3.1.9). Catalysed by enoyl-[acyl-carrier protein] reductase I: fabI (FIL70_04270), fabI (FIL70_16650); enoyl-[acyl-carrier protein] reductase II: FIL70_12000. Alternatively: Butyryl-[acp] + NADP+ <=> But-2-enoyl-[acyl-carrier protein] + NADPH + H+ (R04430, EC 1.3.1.10). Catalysed by enoyl-[acyl-carrier protein] reductase I: fabI.
5) Butyryl-[acp] + Malonyl-[acyl-carrier protein] <=> 3-Oxohexanoyl-[acp]. Butyryl-[acp] + Malonyl-[acyl-carrier protein] <=> 3-Oxohexanoyl-[acp] + CO2 + Acyl-carrier protein (R04952, EC 2.3.1.179). Catalysed by 3-oxoacyl-[acyl-carrier-protein] synthase II: fabF.
6) 3-Oxohexanoyl-[acp] <=> (3R)-3-Hydroxyhexanoyl-[acyl-carrier protein]. (3R)-3-Hydroxyhexanoyl-[acyl-carrier protein] + NADP+ <=> 3-Oxohexanoyl-[acp] + NADPH + H+ (R04953, EC 1.1.1.100). Catalysed by 3-oxoacyl-[acyl-carrier protein] reductase: FIL70_05445, FIL70_20340.
7) (3R)-3-Hydroxyhexanoyl-[acyl-carrier protein] <=> trans-Hex-2-enoyl-[acp]. (3R)-3-Hydroxyhexanoyl-[acyl-carrier protein] <=> trans-Hex-2-enoyl-[acp] + H2O (R04954, EC 4.2.1.59). Catalysed by 3-hydroxyacyl-[acyl-carrier-protein] dehydratase: fabZ.
8) trans-Hex-2-enoyl-[acp] <=> Hexanoyl-[acp]. Hexanoyl-[acp] + NAD+ <=> trans-Hex-2-enoyl-[acp] + NADH + H+ (R04955, EC 1.3.1.9). Catalysed by enoyl-[acyl-carrier protein] reductase I: fabI; enoyl-[acyl-carrier protein] reductase II: FIL70_12000. Alternatively: Hexanoyl-[acp] + NADP+ <=> trans-Hex-2-enoyl-[acp] + NADPH + H+ (R04956, EC 1.3.1.10). Catalysed by enoyl-[acyl-carrier protein] reductase I: fabI.
9) Hexanoyl-[acp] + Malonyl-[acyl-carrier protein] <=> 3-Oxooctanoyl-[acp]. Hexanoyl-[acp] + Malonyl-[acyl-carrier protein] <=> 3-Oxooctanoyl-[acp] + CO2 + Acyl-carrier protein (R04957, EC 2.3.1.179). Catalysed by 3-oxoacyl-[acyl-carrier-protein] synthase II: fabF.
10) 3-Oxooctanoyl-[acp] <=> (3R)-3-Hydroxyoctanoyl-[acyl-carrier protein]. (3R)-3-Hydroxyoctanoyl-[acyl-carrier protein] + NADP+ <=> 3-Oxooctanoyl-[acp] + NADPH + H+ (R04536, EC 1.1.1.100). Catalysed by 3-oxoacyl-[acyl-carrier protein] reductase: FIL70_05445, FIL70_20340.
11) (3R)-3-Hydroxyoctanoyl-[acyl-carrier protein] <=> trans-Oct-2-enoyl-[acp]. (3R)-3-Hydroxyoctanoyl-[acyl-carrier protein] <=> trans-Oct-2-enoyl-[acp] + H2O (R04537, EC 4.2.1.59). Catalysed by 3-hydroxyacyl-[acyl-carrier-protein] dehydratase: fabZ.
12) trans-Oct-2-enoyl-[acp] <=> Octanoyl-[acp]. Octanoyl-[acp] + NAD+ <=> trans-Oct-2-enoyl-[acp] + NADH + H+ (R04958, EC 1.3.1.9). Catalysed by enoyl-[acyl-carrier protein] reductase I: fabI; enoyl-[acyl-carrier protein] reductase II: FIL70_12000. Alternatively: Octanoyl-[acp] + NADP+ <=> trans-Oct-2-enoyl-[acp] + NADPH + H+ (R04959, EC 1.3.1.10). Catalysed by enoyl-[acyl-carrier protein] reductase I: fabI.
13) Octanoyl-[acp] + Malonyl-[acyl-carrier protein] <=> 3-Oxodecanoyl-[acp]. Octanoyl-[acp] + Malonyl-[acyl-carrier protein] <=> 3-Oxodecanoyl-[acp] + CO2 + Acyl-carrier protein (R04960, EC 2.3.1.179). Catalysed by 3-oxoacyl-[acyl-carrier-protein] synthase II: fabF.
14) 3-Oxodecanoyl-[acp] <=> (3R)-3-Hydroxydecanoyl-[acyl-carrier protein]. (3R)-3-Hydroxydecanoyl-[acyl-carrier protein] + NADP+ <=> 3-Oxodecanoyl-[acp] + NADPH (R04534, EC 1.1.1.100). Catalysed by 3-oxoacyl-[acyl-carrier protein] reductase: FIL70_05445, FIL70_20340.
15) (3R)-3-Hydroxydecanoyl-[acyl-carrier protein] <=> trans-Dec-2-enoyl-[acp]. (3R)-3-Hydroxydecanoyl-[acyl-carrier protein] <=> trans-Dec-2-enoyl-[acp] + H2O (R04535, EC 4.2.1.59). Catalysed by 3-hydroxyacyl-[acyl-carrier-protein] dehydratase: fabZ.
16) trans-Dec-2-enoyl-[acp] <=> Decanoyl-[acp]. Decanoyl-[acp] + NAD+ <=> trans-Dec-2-enoyl-[acp] + NADH + H+ (R04961, EC 1.3.1.9). Catalysed by enoyl-[acyl-carrier protein] reductase I: fabI; enoyl-[acyl-carrier protein] reductase II: FIL70_12000. Alternatively: Decanoyl-[acp] + NADP+ <=> trans-Dec-2-enoyl-[acp] + NADPH + H+ (R04962, EC 1.3.1.10). Catalysed by enoyl-[acyl-carrier protein] reductase I: fabI.
17) Decanoyl-[acp] + Malonyl-[acyl-carrier protein] <=> 3-Oxododecanoyl-[acp]. Decanoyl-[acp] + Malonyl-[acyl-carrier protein] <=> 3-Oxododecanoyl-[acp] + CO2 + Acyl-carrier protein (R04963, EC 2.3.1.179). Catalysed by 3-oxoacyl-[acyl-carrier-protein] synthase II: fabF.
18) 3-Oxododecanoyl-[acp] <=> (3R)-3-Hydroxydodecanoyl-[acyl-carrier protein]. (3R)-3-Hydroxydodecanoyl-[acyl-carrier protein] + NADP+ <=> 3-Oxododecanoyl-[acp] + NADPH + H+ (R04964, EC 1.1.1.100). Catalysed by 3-oxoacyl-[acyl-carrier protein] reductase: FIL70_05445, FIL70_20340.
19) (3R)-3-Hydroxydodecanoyl-[acyl-carrier protein] <=> trans-Dodec-2-enoyl-[acp]. (3R)-3-Hydroxydodecanoyl-[acyl-carrier protein] <=> trans-Dodec-2-enoyl-[acp] + H2O (R04965, EC 4.2.1.59). Catalysed by 3-hydroxyacyl-[acyl-carrier-protein] dehydratase: fabZ.
20) trans-Dodec-2-enoyl-[acp] <=> Dodecanoyl-[acyl-carrier protein]. Dodecanoyl-[acyl-carrier protein] + NAD+ <=> trans-Dodec-2-enoyl-[acp] + NADH + H+ (R04724, EC 1.3.1.9). Catalysed by enoyl-[acyl-carrier protein] reductase I: fabI; enoyl-[acyl-carrier protein] reductase II: FIL70_12000. Alternatively: Dodecanoyl-[acyl-carrier protein] + NADP+ <=> trans-Dodec-2-enoyl-[acp] + NADPH + H+ (R04725, EC 1.3.1.10). Catalysed by enoyl-[acyl-carrier protein] reductase I: fabI.
21) Dodecanoyl-[acyl-carrier protein] + Malonyl-[acyl-carrier protein] <=> 3-Oxotetradecanoyl-[acp]. Dodecanoyl-[acyl-carrier protein] + Malonyl-[acyl-carrier protein] <=> 3-Oxotetradecanoyl-[acp] + CO2 + Acyl-carrier protein (R04726, EC 2.3.1.179). Catalysed by 3-oxoacyl-[acyl-carrier-protein] synthase II: fabF.
22) 3-Oxotetradecanoyl-[acp] <=> (3R)-3-Hydroxytetradecanoyl-[acyl-carrier protein]. (3R)-3-Hydroxytetradecanoyl-[acyl-carrier protein] + NADP+ <=> 3-Oxotetradecanoyl-[acp] + NADPH + H+ (R04566, EC 1.1.1.100). Catalysed by 3-oxoacyl-[acyl-carrier protein] reductase: FIL70_05445, FIL70_20340.
23) (3R)-3-Hydroxytetradecanoyl-[acyl-carrier protein] <=> trans-Tetradec-2-enoyl-[acp]. (3R)-3-Hydroxytetradecanoyl-[acyl-carrier protein] <=> trans-Tetradec-2-enoyl-[acp] + H2O (R04568, EC 4.2.1.59). Catalysed by 3-hydroxyacyl-[acyl-carrier-protein] dehydratase: fabZ.
24) trans-Tetradec-2-enoyl-[acp] <=> Tetradecanoyl-[acp]. Tetradecanoyl-[acp] + NAD+ <=> trans-Tetradec-2-enoyl-[acp] + NADH + H+ (R04966, EC 1.3.1.9). Catalysed by enoyl-[acyl-carrier protein] reductase I: fabI; enoyl-[acyl-carrier protein] reductase II: FIL70_12000. Alternatively: Tetradecanoyl-[acp] + NADP+ <=> trans-Tetradec-2-enoyl-[acp] + NADPH + H+ (R04967, EC 1.3.1.10). Catalysed by enoyl-[acyl-carrier protein] reductase I: fabI.
25) Tetradecanoyl-[acp] + Malonyl-[acyl-carrier protein] <=> 3-Oxohexadecanoyl-[acp]. Tetradecanoyl-[acp] + Malonyl-[acyl-carrier protein] <=> 3-Oxohexadecanoyl-[acp] + CO2 + Acyl-carrier protein (R04968, EC 2.3.1.179). Catalysed by 3-oxoacyl-[acyl-carrier-protein] synthase II: fabF.
26) 3-Oxohexadecanoyl-[acp] <=> (3R)-3-Hydroxypalmitoyl-[acyl-carrier protein]. (3R)-3-Hydroxypalmitoyl-[acyl-carrier protein] + NADP+ <=> 3-Oxohexadecanoyl-[acp] + NADPH + H+ (R04543, EC 1.1.1.100). Catalysed by 3-oxoacyl-[acyl-carrier protein] reductase: FIL70_05445, FIL70_20340.
27) (3R)-3-Hydroxypalmitoyl-[acyl-carrier protein] <=> trans-Hexadec-2-enoyl-[acp]. (3R)-3-Hydroxypalmitoyl-[acyl-carrier protein] <=> trans-Hexadec-2-enoyl-[acp] + H2O (R04544, EC 4.2.1.59). Catalysed by 3-hydroxyacyl-[acyl-carrier-protein] dehydratase: fabZ.
28) trans-Hexadec-2-enoyl-[acp] <=> Hexadecanoyl-[acp]. Hexadecanoyl-[acp] + NAD+ <=> trans-Hexadec-2-enoyl-[acp] + NADH + H+ (R04969, EC 1.3.1.9). Catalysed by enoyl-[acyl-carrier protein] reductase I: fabI; enoyl-[acyl-carrier protein] reductase II: FIL70_12000. Alternatively: Hexadecanoyl-[acp] + NADP+ <=> trans-Hexadec-2-enoyl-[acp] + NADPH + H+ (R04970, EC 1.3.1.10). Catalysed by enoyl-[acyl-carrier protein] reductase I: fabI.

Cobalamin biosynthesis, cobyrinate a,c-diamide => cobalamin (module M00122, complete in this genome):
1) Cob(II)yrinate a,c diamide <=> Adenosyl cobyrinate a,c diamide. 2 ATP + 2 Cob(II)yrinate a,c diamide + [Reduced NADPH---hemoprotein reductase] <=> 2 Triphosphate + 2 Adenosyl cobyrinate a,c diamide + [Oxidized NADPH---hemoprotein reductase] (R12184, EC 2.5.1.17). Catalysed by cob(I)alamin adenosyltransferase: FIL70_18525; cob(I)alamin adenosyltransferase: cobO (FIL70_22550).
2) Adenosyl cobyrinate a,c diamide <=> Adenosyl cobyrinate hexaamide. Adenosyl cobyrinate a,c diamide + 4 L-Glutamine + 4 ATP + 4 H2O <=> Adenosyl cobyrinate hexaamide + 4 L-Glutamate + 4 Orthophosphate + 4 ADP (R05225, EC 6.3.5.10). Catalysed by adenosylcobyric acid synthase: FIL70_08060.
3) Adenosyl cobyrinate hexaamide <=> Adenosyl cobinamide. ATP + Adenosyl cobyrinate hexaamide + (R)-1-Aminopropan-2-ol <=> ADP + Orthophosphate + Adenosyl cobinamide (R07302, EC 6.3.1.10). Catalysed by cobalamin biosynthesis protein CobC: FIL70_22670; adenosylcobinamide-phosphate synthase: cobD (FIL70_22665).
4) Adenosyl cobinamide <=> Adenosyl cobinamide phosphate. Adenosyl cobinamide + ATP <=> Adenosyl cobinamide phosphate + ADP (R05221, EC 2.7.1.156). Catalysed by adenosylcobinamide kinase / adenosylcobinamide-phosphate guanylyltransferase: cobU (FIL70_22660). Alternatively: Adenosyl cobinamide + GTP <=> Adenosyl cobinamide phosphate + GDP (R06558, EC 2.7.1.156). Catalysed by adenosylcobinamide kinase / adenosylcobinamide-phosphate guanylyltransferase: cobU.
  Alternative to steps 3-4: Adenosyl cobyrinate hexaamide <=> Adenosyl cobinamide phosphate. Adenosyl cobyrinate hexaamide + D-1-Aminopropan-2-ol O-phosphate + ATP <=> Adenosyl cobinamide phosphate + ADP + Orthophosphate (R06529, EC 6.3.1.10). Catalysed by cobalamin biosynthesis protein CobC: FIL70_22670; adenosylcobinamide-phosphate synthase: cobD.
5) Adenosyl cobinamide phosphate <=> Adenosine-GDP-cobinamide. Adenosyl cobinamide phosphate + GTP <=> Adenosine-GDP-cobinamide + Diphosphate (R05222, EC 2.7.7.62). Catalysed by adenosylcobinamide kinase / adenosylcobinamide-phosphate guanylyltransferase: cobU.
6) New starting compound: Dimethylbenzimidazole <=> N1-(5-Phospho-alpha-D-ribosyl)-5,6-dimethylbenzimidazole. Nicotinate D-ribonucleotide + Dimethylbenzimidazole <=> Nicotinate + N1-(5-Phospho-alpha-D-ribosyl)-5,6-dimethylbenzimidazole + H+ (R04148, EC 2.4.2.21). Catalysed by nicotinate-nucleotide--dimethylbenzimidazole phosphoribosyltransferase: cobT (FIL70_22685).
7) N1-(5-Phospho-alpha-D-ribosyl)-5,6-dimethylbenzimidazole <=> alpha-Ribazole. N1-(5-Phospho-alpha-D-ribosyl)-5,6-dimethylbenzimidazole + H2O <=> alpha-Ribazole + Orthophosphate (R04594, EC 3.1.3.73). Catalysed by alpha-ribazole phosphatase: FIL70_22680; ribonuclease H / adenosylcobalamin/alpha-ribazole phosphatase: FIL70_10765.
8) Adenosine-GDP-cobinamide + alpha-Ribazole <=> Cobamide coenzyme. Cobamide coenzyme + GMP <=> Adenosine-GDP-cobinamide + alpha-Ribazole (R05223, EC 2.7.8.26). Catalysed by adenosylcobinamide-GDP ribazoletransferase: FIL70_22675.

Valine/isoleucine biosynthesis, pyruvate => valine / 2-oxobutanoate => isoleucine (module M00019, complete in this genome):
1) Pyruvate <=> (S)-2-Acetolactate. (S)-2-Acetolactate + CO2 <=> 2 Pyruvate (R00226, EC 2.2.1.6). Catalysed by acetolactate synthase I/III small subunit: ilvN (FIL70_05220).
2) (S)-2-Acetolactate <=> 3-Hydroxy-3-methyl-2-oxobutanoic acid (R05071, EC 1.1.1.86). Catalysed by ketol-acid reductoisomerase: ilvC (FIL70_05215).
3) 3-Hydroxy-3-methyl-2-oxobutanoic acid => (R)-2,3-Dihydroxy-3-methylbutanoate. (R)-2,3-Dihydroxy-3-methylbutanoate + NADP+ <=> 3-Hydroxy-3-methyl-2-oxobutanoic acid + NADPH + H+ (R04440, EC 1.1.1.86). Catalysed by ketol-acid reductoisomerase: ilvC.
  Alternative to steps 2-3: (S)-2-Acetolactate => (R)-2,3-Dihydroxy-3-methylbutanoate. (R)-2,3-Dihydroxy-3-methylbutanoate + NADP+ <=> (S)-2-Acetolactate + NADPH + H+ (R04439, EC 1.1.1.86). Catalysed by ketol-acid reductoisomerase: ilvC.
4) (R)-2,3-Dihydroxy-3-methylbutanoate <=> 3-Methyl-2-oxobutanoic acid. (R)-2,3-Dihydroxy-3-methylbutanoate <=> 3-Methyl-2-oxobutanoic acid + H2O (R04441, EC 4.2.1.9). Catalysed by dihydroxy-acid dehydratase: ilvD (FIL70_21400).
5) 3-Methyl-2-oxobutanoic acid <=> L-Valine. Reaction R01214.
6) New starting compound: 2-Oxobutanoate <=> (S)-2-Aceto-2-hydroxybutanoate. Pyruvate + 2-Oxobutanoate <=> (S)-2-Aceto-2-hydroxybutanoate + CO2 (R08648, EC 2.2.1.6). Catalysed by acetolactate synthase I/III small subunit: ilvN.
7) (S)-2-Aceto-2-hydroxybutanoate <=> (R)-3-Hydroxy-3-methyl-2-oxopentanoate (R05069, EC 1.1.1.86). Catalysed by ketol-acid reductoisomerase: ilvC.
8) (R)-3-Hydroxy-3-methyl-2-oxopentanoate => (R)-2,3-Dihydroxy-3-methylpentanoate. (R)-2,3-Dihydroxy-3-methylpentanoate + NADP+ <=> (R)-3-Hydroxy-3-methyl-2-oxopentanoate + NADPH + H+ (R05068, EC 1.1.1.86). Catalysed by ketol-acid reductoisomerase: ilvC.
9) (R)-2,3-Dihydroxy-3-methylpentanoate <=> (S)-3-Methyl-2-oxopentanoic acid. (R)-2,3-Dihydroxy-3-methylpentanoate <=> (S)-3-Methyl-2-oxopentanoic acid + H2O (R05070, EC 4.2.1.9). Catalysed by dihydroxy-acid dehydratase: ilvD.
10) (S)-3-Methyl-2-oxopentanoic acid <=> L-Isoleucine. Reaction R02199.

De novo purine biosynthesis, PRPP + glutamine => IMP (module M00048, complete in this genome):
1) 5-Phospho-alpha-D-ribose 1-diphosphate + L-Glutamine <=> 5-Phosphoribosylamine. Reaction R01072.
2) 5-Phosphoribosylamine <=> 5'-Phosphoribosylglycinamide. ATP + 5-Phosphoribosylamine + Glycine <=> ADP + Orthophosphate + 5'-Phosphoribosylglycinamide (R04144, EC 6.3.4.13). Catalysed by phosphoribosylamine---glycine ligase: purD (FIL70_14910).
3) 5'-Phosphoribosylglycinamide <=> 5'-Phosphoribosyl-N-formylglycinamide. Formate + ATP + 5'-Phosphoribosylglycinamide <=> ADP + Orthophosphate + 5'-Phosphoribosyl-N-formylglycinamide (R06974, EC 6.3.1.21). Catalysed by phosphoribosylglycinamide formyltransferase 2: purT (FIL70_14270).
4) 5'-Phosphoribosyl-N-formylglycinamide <=> 2-(Formamido)-N1-(5'-phosphoribosyl)acetamidine. ATP + 5'-Phosphoribosyl-N-formylglycinamide + L-Glutamine + H2O <=> ADP + Orthophosphate + 2-(Formamido)-N1-(5'-phosphoribosyl)acetamidine + L-Glutamate (R04463, EC 6.3.5.3). Catalysed by phosphoribosylformylglycinamidine synthase subunit PurS: purS (FIL70_03495); phosphoribosylformylglycinamidine synthase subunit PurQ / glutaminase: purQ (FIL70_03490); phosphoribosylformylglycinamidine synthase subunit PurL: purL (FIL70_14265).
5) 2-(Formamido)-N1-(5'-phosphoribosyl)acetamidine <=> Aminoimidazole ribotide. Reaction R04208.
6) Aminoimidazole ribotide <=> 5-Carboxyamino-1-(5-phospho-D-ribosyl)imidazole. ATP + Aminoimidazole ribotide + HCO3- <=> ADP + Orthophosphate + 5-Carboxyamino-1-(5-phospho-D-ribosyl)imidazole (R07404, EC 6.3.4.18). Catalysed by 5-(carboxyamino)imidazole ribonucleotide synthase: FIL70_09425.
7) 5-Carboxyamino-1-(5-phospho-D-ribosyl)imidazole <=> 1-(5-Phospho-D-ribosyl)-5-amino-4-imidazolecarboxylate (R07405, EC 5.4.99.18). Catalysed by 5-(carboxyamino)imidazole ribonucleotide mutase: purE (FIL70_09430).
8) 1-(5-Phospho-D-ribosyl)-5-amino-4-imidazolecarboxylate <=> 1-(5'-Phosphoribosyl)-5-amino-4-(N-succinocarboxamide)-imidazole. ATP + 1-(5-Phospho-D-ribosyl)-5-amino-4-imidazolecarboxylate + L-Aspartate <=> ADP + Orthophosphate + 1-(5'-Phosphoribosyl)-5-amino-4-(N-succinocarboxamide)-imidazole (R04591, EC 6.3.2.6). Catalysed by phosphoribosylaminoimidazole-succinocarboxamide synthase: FIL70_03505.
9) 1-(5'-Phosphoribosyl)-5-amino-4-(N-succinocarboxamide)-imidazole <=> 1-(5'-Phosphoribosyl)-5-amino-4-imidazolecarboxamide. Reaction R04559.
10) 1-(5'-Phosphoribosyl)-5-amino-4-imidazolecarboxamide <=> 1-(5'-Phosphoribosyl)-5-formamido-4-imidazolecarboxamide. 10-Formyltetrahydrofolate + 1-(5'-Phosphoribosyl)-5-amino-4-imidazolecarboxamide <=> Tetrahydrofolate + 1-(5'-Phosphoribosyl)-5-formamido-4-imidazolecarboxamide (R04560, EC 2.1.2.3). Catalysed by phosphoribosylaminoimidazolecarboxamide formyltransferase / IMP cyclohydrolase: purH (FIL70_16350).
11) 1-(5'-Phosphoribosyl)-5-formamido-4-imidazolecarboxamide <=> IMP. IMP + H2O <=> 1-(5'-Phosphoribosyl)-5-formamido-4-imidazolecarboxamide (R01127, EC 3.5.4.10). Catalysed by phosphoribosylaminoimidazolecarboxamide formyltransferase / IMP cyclohydrolase: purH.

Gluconeogenesis, oxaloacetate => fructose-6P (module M00003, complete in this genome):
1) Oxaloacetate <=> Phosphoenolpyruvate. Reaction R00431 or R00726 or R00341.
2) Phosphoenolpyruvate <=> 2-Phospho-D-glycerate. 2-Phospho-D-glycerate <=> Phosphoenolpyruvate + H2O (R00658, EC 4.2.1.11). Catalysed by enolase 1/2/3: FIL70_05140.
3) 2-Phospho-D-glycerate <=> 3-Phospho-D-glycerate (R01518, EC 5.4.2.11). Catalysed by 2,3-bisphosphoglycerate-dependent phosphoglycerate mutase: gpmA (FIL70_09435).
4) 3-Phospho-D-glycerate <=> 3-Phospho-D-glyceroyl phosphate. ATP + 3-Phospho-D-glycerate <=> ADP + 3-Phospho-D-glyceroyl phosphate (R01512, EC 2.7.2.3). Catalysed by phosphoglycerate kinase: FIL70_09800.
5) 3-Phospho-D-glyceroyl phosphate <=> D-Glyceraldehyde 3-phosphate. D-Glyceraldehyde 3-phosphate + Orthophosphate + NAD+ <=> 3-Phospho-D-glyceroyl phosphate + NADH + H+ (R01061, EC 1.2.1.12). Catalysed by glyceraldehyde 3-phosphate dehydrogenase (phosphorylating): gap (FIL70_09805).
6) D-Glyceraldehyde 3-phosphate <=> Glycerone phosphate (R01015, EC 5.3.1.1). Catalysed by triosephosphate isomerase (TIM): FIL70_02730.
7) Glycerone phosphate + D-Glyceraldehyde 3-phosphate <=> D-Fructose 1,6-bisphosphate. D-Fructose 1,6-bisphosphate <=> Glycerone phosphate + D-Glyceraldehyde 3-phosphate (R01068, EC 4.1.2.13). Catalysed by fructose-bisphosphate aldolase, class I: FIL70_09795.
8) D-Fructose 1,6-bisphosphate <=> D-Fructose 6-phosphate. D-Fructose 1,6-bisphosphate + H2O <=> D-Fructose 6-phosphate + Orthophosphate (R00762, EC 3.1.3.11). Catalysed by fructose-1,6-bisphosphatase I: FIL70_10540; fructose-1,6-bisphosphatase II / sedoheptulose-1,7-bisphosphatase: glpX (FIL70_18160).

Ornithine biosynthesis, glutamate => ornithine (module M00028, complete in this genome):
1) L-Glutamate <=> N-Acetyl-L-glutamate. Acetyl-CoA + L-Glutamate <=> CoA + N-Acetyl-L-glutamate (R00259, EC 2.3.1.1). Catalysed by glutamate N-acetyltransferase / amino-acid N-acetyltransferase: argJ (FIL70_07120).
2) N-Acetyl-L-glutamate <=> N-Acetyl-L-glutamate 5-phosphate. ATP + N-Acetyl-L-glutamate <=> ADP + N-Acetyl-L-glutamate 5-phosphate (R02649, EC 2.7.2.8). Catalysed by acetylglutamate kinase: argB (FIL70_17980).
3) N-Acetyl-L-glutamate 5-phosphate <=> N-Acetyl-L-glutamate 5-semialdehyde. N-Acetyl-L-glutamate 5-semialdehyde + Orthophosphate + NADP+ <=> N-Acetyl-L-glutamate 5-phosphate + NADPH + H+ (R03443, EC 1.2.1.38). Catalysed by N-acetyl-gamma-glutamyl-phosphate reductase: argC (FIL70_10110).
4) N-Acetyl-L-glutamate 5-semialdehyde <=> N-Acetylornithine. N-Acetylornithine + 2-Oxoglutarate <=> N-Acetyl-L-glutamate 5-semialdehyde + L-Glutamate (R02283, EC 2.6.1.11). Catalysed by acetylornithine/N-succinyldiaminopimelate aminotransferase: FIL70_13585.
5) N-Acetylornithine <=> L-Ornithine. N-Acetylornithine + L-Glutamate <=> L-Ornithine + N-Acetyl-L-glutamate (R02282, EC 2.3.1.35). Catalysed by glutamate N-acetyltransferase / amino-acid N-acetyltransferase: argJ.

Citrate cycle, second carbon oxidation, 2-oxoglutarate => oxaloacetate (module M00011, complete in this genome):
1) 2-Oxoglutarate + Enzyme N6-(lipoyl)lysine => [Dihydrolipoyllysine-residue succinyltransferase] S-succinyldihydrolipoyllysine. Reaction R00621 then R03316 or R01700.
2) [Dihydrolipoyllysine-residue succinyltransferase] S-succinyldihydrolipoyllysine => Succinyl-CoA + Enzyme N6-(dihydrolipoyl)lysine. Succinyl-CoA + Enzyme N6-(dihydrolipoyl)lysine <=> CoA + [Dihydrolipoyllysine-residue succinyltransferase] S-succinyldihydrolipoyllysine (R02570, EC 2.3.1.61). Catalysed by 2-oxoglutarate dehydrogenase E2 component (dihydrolipoamide succinyltransferase): odhB (FIL70_01390).
3) Enzyme N6-(dihydrolipoyl)lysine <=> Enzyme N6-(lipoyl)lysine. Enzyme N6-(dihydrolipoyl)lysine + NAD+ <=> Enzyme N6-(lipoyl)lysine + NADH + H+ (R07618, EC 1.8.1.4). Catalysed by dihydrolipoyl dehydrogenase: lpdA (FIL70_01400), lpdA (FIL70_09075).
4) Succinyl-CoA <=> Succinate. ATP + Succinate + CoA <=> ADP + Orthophosphate + Succinyl-CoA (R00405, EC 6.2.1.5). Catalysed by succinyl-CoA synthetase alpha subunit: sucD (FIL70_01380); succinyl-CoA synthetase beta subunit: sucC (FIL70_10460).
5) Succinate <=> Fumarate. Quinone + Succinate <=> Hydroquinone + Fumarate (R02164, EC 1.3.5.1). Catalysed by succinate dehydrogenase iron-sulfur subunit: FIL70_01360; succinate dehydrogenase cytochrome b subunit: sdhC (FIL70_11280); succinate dehydrogenase membrane anchor subunit: sdhD (FIL70_11275).
6) Fumarate <=> (S)-Malate. (S)-Malate <=> Fumarate + H2O (R01082, EC 4.2.1.2). Catalysed by fumarate hydratase, class II: fumC (FIL70_02330).
7) (S)-Malate <=> Oxaloacetate. (S)-Malate + NAD+ <=> Oxaloacetate + NADH + H+ (R00342, EC 1.1.1.37). Catalysed by malate dehydrogenase: mdh (FIL70_01375).

Lysine biosynthesis, succinyl-DAP pathway, aspartate => lysine (module M00016, complete in this genome):
1) L-Aspartate <=> 4-Phospho-L-aspartate. Reaction R00480.
2) 4-Phospho-L-aspartate <=> L-Aspartate 4-semialdehyde. Reaction R02291.
3) L-Aspartate 4-semialdehyde <=> (2S,4S)-4-Hydroxy-2,3,4,5-tetrahydrodipicolinate. Reaction R10147.
4) (2S,4S)-4-Hydroxy-2,3,4,5-tetrahydrodipicolinate <=> 2,3,4,5-Tetrahydrodipicolinate. Reaction R04198 or R04199.
5) 2,3,4,5-Tetrahydrodipicolinate <=> N-Succinyl-2-L-amino-6-oxoheptanedioate. Succinyl-CoA + 2,3,4,5-Tetrahydrodipicolinate + H2O <=> CoA + N-Succinyl-2-L-amino-6-oxoheptanedioate (R04365, EC 2.3.1.117). Catalysed by 2,3,4,5-tetrahydropyridine-2,6-dicarboxylate N-succinyltransferase: dapD (FIL70_16580).
6) N-Succinyl-2-L-amino-6-oxoheptanedioate <=> N-Succinyl-LL-2,6-diaminoheptanedioate. N-Succinyl-LL-2,6-diaminoheptanedioate + 2-Oxoglutarate <=> N-Succinyl-2-L-amino-6-oxoheptanedioate + L-Glutamate (R04475, EC 2.6.1.17). Catalysed by acetylornithine/N-succinyldiaminopimelate aminotransferase: FIL70_13585.
7) N-Succinyl-LL-2,6-diaminoheptanedioate <=> LL-2,6-Diaminoheptanedioate. N-Succinyl-LL-2,6-diaminoheptanedioate + H2O <=> Succinate + LL-2,6-Diaminoheptanedioate (R02734, EC 3.5.1.18). Catalysed by succinyl-diaminopimelate desuccinylase: dapE (FIL70_00030).
8) LL-2,6-Diaminoheptanedioate <=> meso-2,6-Diaminoheptanedioate (R02735, EC 5.1.1.7). Catalysed by diaminopimelate epimerase: FIL70_11160.
9) meso-2,6-Diaminoheptanedioate <=> L-Lysine. meso-2,6-Diaminoheptanedioate <=> L-Lysine + CO2 (R00451, EC 4.1.1.20). Catalysed by diaminopimelate decarboxylase: lysA (FIL70_12825).

Glycogen biosynthesis, glucose-1P => glycogen/starch (module M00854, complete in this genome):
1) D-Glucose 1-phosphate <=> UDP-glucose. UTP + D-Glucose 1-phosphate <=> Diphosphate + UDP-glucose (R00289, EC 2.7.7.9). Catalysed by UTP--glucose-1-phosphate uridylyltransferase: FIL70_16820.
2) UDP-glucose <=> Amylose. UDP-glucose + Amylose <=> UDP + Amylose (R00292, EC 2.4.1.11). Catalysed by glycogen synthase: FIL70_18260.
3) From the substrate of step 1: D-Glucose 1-phosphate <=> ADP-glucose. ATP + D-Glucose 1-phosphate <=> Diphosphate + ADP-glucose (R00948, EC 2.7.7.27). Catalysed by glucose-1-phosphate adenylyltransferase: glgC (FIL70_05335).
4) ADP-glucose <=> Amylose. ADP-glucose + Amylose <=> ADP + Amylose (R02421, EC 2.4.1.21). Catalysed by starch synthase: glgA (FIL70_05340).
5) Amylose <=> Starch (R02110, EC 2.4.1.18). Catalysed by 1,4-alpha-glucan branching enzyme: glgB (FIL70_05330).

Pentose phosphate pathway, non-oxidative phase, fructose-6P => ribose-5P (module M00007, complete in this genome):
1) D-Fructose 6-phosphate + D-Glyceraldehyde 3-phosphate <=> D-Erythrose 4-phosphate + D-Xylulose 5-phosphate (R01067, EC 2.2.1.1). Catalysed by transketolase: tkt (FIL70_09810).
2) D-Erythrose 4-phosphate + D-Fructose 6-phosphate <=> Sedoheptulose 7-phosphate + D-Glyceraldehyde 3-phosphate. Sedoheptulose 7-phosphate + D-Glyceraldehyde 3-phosphate <=> D-Erythrose 4-phosphate + D-Fructose 6-phosphate (R08575, EC 2.2.1.2). Catalysed by transaldolase: fsa (FIL70_01240).
3) Sedoheptulose 7-phosphate + D-Glyceraldehyde 3-phosphate <=> D-Ribose 5-phosphate + D-Xylulose 5-phosphate (R01641, EC 2.2.1.1). Catalysed by transketolase: tkt.
4) D-Xylulose 5-phosphate <=> D-Ribulose 5-phosphate. Reaction R01529.
5) D-Ribulose 5-phosphate <=> D-Ribose 5-phosphate. D-Ribose 5-phosphate <=> D-Ribulose 5-phosphate (R01056, EC 5.3.1.6). Catalysed by ribose 5-phosphate isomerase B: rpiB (FIL70_05535).

Leucine biosynthesis, 2-oxoisovalerate => 2-oxoisocaproate (module M00432, complete in this genome):
1) 3-Methyl-2-oxobutanoic acid + Acetyl-CoA <=> alpha-Isopropylmalate. alpha-Isopropylmalate + CoA <=> Acetyl-CoA + 3-Methyl-2-oxobutanoic acid + H2O (R01213, EC 2.3.3.13). Catalysed by 2-isopropylmalate synthase: leuA (FIL70_05205).
2) alpha-Isopropylmalate => (2R,3S)-3-Isopropylmalate. alpha-Isopropylmalate <=> 2-Isopropylmaleate + H2O (R03968, EC 4.2.1.33). Catalysed by 3-isopropylmalate/(R)-2-methylmalate dehydratase large subunit: leuC (FIL70_12615), leuC (FIL70_20655); 3-isopropylmalate/(R)-2-methylmalate dehydratase small subunit: leuD (FIL70_12610), leuD (FIL70_20660). Then: (2R,3S)-3-Isopropylmalate <=> 2-Isopropylmaleate + H2O (R04001, EC 4.2.1.33). Catalysed by 3-isopropylmalate/(R)-2-methylmalate dehydratase large subunit: leuC; 3-isopropylmalate/(R)-2-methylmalate dehydratase small subunit: leuD.
3) (2R,3S)-3-Isopropylmalate <=> 4-Methyl-2-oxopentanoate. (2R,3S)-3-Isopropylmalate + NAD+ <=> (2S)-2-Isopropyl-3-oxosuccinate + NADH + H+ (R04426, EC 1.1.1.85). Catalysed by 3-isopropylmalate dehydrogenase: leuB (FIL70_03375). Then: 4-Methyl-2-oxopentanoate + CO2 <=> (2S)-2-Isopropyl-3-oxosuccinate (R01652). Non-enzymatic.

dTDP-L-Rha biosynthesis, Glc-1P => dTDP-L-Rha (module M00793, complete in this genome):
1) D-Glucose 1-phosphate <=> dTDP-glucose. dTTP + D-Glucose 1-phosphate <=> Diphosphate + dTDP-glucose (R02328, EC 2.7.7.24). Catalysed by glucose-1-phosphate thymidylyltransferase: rfbA (FIL70_13345).
2) dTDP-glucose <=> dTDP-4-oxo-6-deoxy-D-glucose. dTDP-glucose <=> dTDP-4-oxo-6-deoxy-D-glucose + H2O (R06513, EC 4.2.1.46). Catalysed by dTDP-glucose 4,6-dehydratase: rfbB (FIL70_13355).
3) dTDP-4-oxo-6-deoxy-D-glucose <=> dTDP-4-dehydro-beta-L-rhamnose (R06514, EC 5.1.3.13). Catalysed by dTDP-4-dehydrorhamnose 3,5-epimerase: rfbC (FIL70_13360).
4) dTDP-4-dehydro-beta-L-rhamnose <=> dTDP-L-rhamnose. dTDP-L-rhamnose + NADP+ <=> dTDP-4-dehydro-beta-L-rhamnose + NADPH + H+ (R02777, EC 1.1.1.133). Catalysed by dTDP-4-dehydrorhamnose reductase: rfbD (FIL70_13350).

Lipoic acid biosynthesis, plants and bacteria, octanoyl-ACP => dihydrolipoyl-E2/H (module M00881, complete in this genome):
1) Octanoyl-[acp] <=> [Lipoyl-carrier protein E2]-N6-octanoyl-L-lysine. Octanoyl-[acp] + Lipoyl-carrier protein E2 <=> [Lipoyl-carrier protein E2]-N6-octanoyl-L-lysine + Acyl-carrier protein (R12427, EC 2.3.1.181). Catalysed by lipoyl(octanoyl) transferase: lipB (FIL70_13545).
2) [Lipoyl-carrier protein E2]-N6-octanoyl-L-lysine <=> Enzyme N6-(dihydrolipoyl)lysine. [Lipoyl-carrier protein E2]-N6-octanoyl-L-lysine + [Fe-S] cluster scaffold protein carrying a [4Fe-4S]2+ cluster + 2 S-Adenosyl-L-methionine + 2 Reduced [2Fe-2S] ferredoxin + 8 H+ <=> Enzyme N6-(dihydrolipoyl)lysine + [Fe-S] cluster scaffold protein + 2 Hydrogen sulfide + 4 Fe2+ + 2 L-Methionine + 2 5'-Deoxyadenosine + 2 Oxidized [2Fe-2S] ferredoxin (R12423, EC 2.8.1.8). Catalysed by lipoyl synthase: lipA (FIL70_07250).
3) From the substrate of step 1: Octanoyl-[acp] <=> [Glycine cleavage system H]-N6-octanoyl-L-lysine. Octanoyl-[acp] + Glycine cleavage system H <=> [Glycine cleavage system H]-N6-octanoyl-L-lysine + Acyl-carrier protein (R12428, EC 2.3.1.181). Catalysed by lipoyl(octanoyl) transferase: lipB.
4) [Glycine cleavage system H]-N6-octanoyl-L-lysine <=> Dihydrolipoylprotein. [Glycine cleavage system H]-N6-octanoyl-L-lysine + [Fe-S] cluster scaffold protein carrying a [4Fe-4S]2+ cluster + 2 S-Adenosyl-L-methionine + 2 Reduced [2Fe-2S] ferredoxin + 8 H+ <=> Dihydrolipoylprotein + [Fe-S] cluster scaffold protein + 2 Hydrogen sulfide + 4 Fe2+ + 2 L-Methionine + 2 5'-Deoxyadenosine + 2 Oxidized [2Fe-2S] ferredoxin (R12424, EC 2.8.1.8). Catalysed by lipoyl synthase: lipA.

Pyrimidine deoxyribonucleotide biosynthesis, UDP => dTTP (module M00938, complete in this genome):
1) UDP <=> dUDP. Reaction R02018.
2) dUDP <=> dUTP. ATP + dUDP <=> ADP + dUTP (R02331, EC 2.7.4.6). Catalysed by nucleoside-diphosphate kinase: FIL70_00900.
3) dUTP <=> dUMP. Reaction R02100.
4) dUMP <=> dTMP. dUMP + 5,10-Methylenetetrahydrofolate <=> Dihydrofolate + dTMP (R02101, EC 2.1.1.45). Catalysed by thymidylate synthase: thyA (FIL70_09900).
5) dTMP <=> dTDP. ATP + dTMP <=> ADP + dTDP (R02094, EC 2.7.4.9). Catalysed by dTMP kinase: tmk (FIL70_07160).
6) dTDP <=> dTTP. ATP + dTDP <=> ADP + dTTP (R02093, EC 2.7.4.6). Catalysed by nucleoside-diphosphate kinase: FIL70_00900.

Adenine ribonucleotide biosynthesis, IMP => ADP,ATP (module M00049, complete in this genome):
1) IMP <=> N6-(1,2-Dicarboxyethyl)-AMP. GTP + IMP + L-Aspartate <=> GDP + Orthophosphate + N6-(1,2-Dicarboxyethyl)-AMP (R01135, EC 6.3.4.4). Catalysed by adenylosuccinate synthase: FIL70_16620.
2) N6-(1,2-Dicarboxyethyl)-AMP <=> AMP. Reaction R01083.
3) AMP <=> ADP. ATP + AMP <=> 2 ADP (R00127, EC 2.7.4.3). Catalysed by adenylate kinase: FIL70_17335.
4) ADP <=> ATP. ATP + NDP <=> ADP + Nucleoside triphosphate (R00331, EC 2.7.4.6). Catalysed by nucleoside-diphosphate kinase: FIL70_00900.

Citrate cycle, first carbon oxidation, oxaloacetate => 2-oxoglutarate (module M00010, complete in this genome):
1) Oxaloacetate + Acetyl-CoA <=> Citrate. Reaction R00351.
2) Citrate <=> Isocitrate. Citrate <=> cis-Aconitate + H2O (R01325, EC 4.2.1.3). Catalysed by aconitate hydratase A / 2-methylisocitrate dehydratase: acnA (FIL70_09530). Then: Isocitrate <=> cis-Aconitate + H2O (R01900, EC 4.2.1.3). Catalysed by aconitate hydratase A / 2-methylisocitrate dehydratase: acnA. Alternatively: Citrate <=> Isocitrate (R01324, EC 4.2.1.3). Catalysed by aconitate hydratase A / 2-methylisocitrate dehydratase: acnA.
3) Isocitrate <=> 2-Oxoglutarate. Reaction R01899 then R00268 or R00267 or R00709.
